Tetrahydrobiopterin metabolism in Lactobacillus casei ATCC 334
Subsystem of AGORA2 Lactobacillus casei ATCC 334, a genome-scale metabolic model of Lactobacillus casei ATCC 334, version 2.01. It holds 3 reactions and 1 gene.
Reactions are grouped by the subsystem they have in other AGORA2 strains.

- 6,7-dihydrobiopterin + H+ + NADH => NAD+ + 5,6,7,8-tetrahydrobiopterin in the cytoplasm. 6, 7-Dihydropteridine Reductase (EC 1.5.1.34), encoded by 321967.8.peg.1384. MetaNetX MNXR97436.
- GTP + H2O => 7,8-dihydroneopterin 3-triphosphate(4-) + Formate + H+ in the cytoplasm. GTP Cyclohydrolase I (EC 3.5.4.16), no gene assigned. Rhea 17476; KEGG R00424; MetaNetX MNXR100453.
- 6,7-dihydrobiopterin + H+ + NADPH => NADP+ + 5,6,7,8-tetrahydrobiopterin in the cytoplasm. NADPH:6, 7-Dihydropteridine Oxidoreductase Ec:1.5.1.34, encoded by 321967.8.peg.1384. MetaNetX MNXR105334.